Reactions with no subsystem in Vibrio vulnificus YJ016 (part 3 of 3)
Subsystem of Vibrio vulnificus YJ016 (ModelSEED/ProjectNotebooks), a genome-scale metabolic model of Vibrio vulnificus YJ016. It holds 416 reactions and 244 genes.

271. 14-methyl-trans-hexa-dec-2-enoyl-ACP:NADP+ oxidoreductase (A-specific) (rxn05382), EC 1.3.1.0
   H+ + NADPH + 14-methyl-trans-hexa-dec-2-enoyl-ACP -> NADP + 14-methyl-hexa-decanoyl-ACP  (cytosol)
   Genes: GAP

272. 1-octadecanoyl-sn-glycerol 3-phosphate O-acyltransferase (n-C18:0) (rxn08088), EC 2.3.1.51
   Octadecanoyl-ACP + 1-octadecanoyl-sn-glycerol 3-phosphate -> 1,2-dioctadecanoyl-sn-glycerol 3-phosphate + ACP  (cytosol)
   Genes: peg_530 or peg_1629

273. Lysophospholipase L1 (2-acylglycerophosphotidate, n-C18:0) (periplasm) (rxn08801), EC 3.1.1.5
   H2O + 1-octadecanoyl-sn-glycerol 3-phosphate <-> H+ + ocdca + Glycerol-3-phosphate  (cytosol)
   Genes: peg_165

274. glycerol-3-phosphate acyltransferase (C16:1) (rxn08550), EC 2.3.1.15
   Glycerol-3-phosphate + Hexadecenoyl-ACP -> 1-hexadec-9-enoyl-sn-glycerol 3-phosphate + ACP  (cytosol)
   Genes: peg_1340 or peg_635 or peg_191

275. 1-hexadec-7-enoyl-sn-glycerol 3-phosphate O-acyltransferase (n-C16:1) (rxn08087), EC 2.3.1.51
   Hexadecenoyl-ACP + 1-hexadec-9-enoyl-sn-glycerol 3-phosphate -> 1,2-dihexadec-9-enoyl-sn-glycerol 3-phosphate + ACP  (cytosol)
   Genes: peg_530 or peg_1629

276. CDP-diacylglycerol synthetase (n-C16:1) (rxn08310), EC 2.7.7.41
   1,2-dihexadec-9-enoyl-sn-glycerol 3-phosphate + CTP <-> PPi + CDP-1,2-dihexadec-9-enoylglycerol  (cytosol)
   Genes: peg_2620

277. Phosphatidylserine syntase (n-C16:1) (rxn09209), EC 2.7.8.8
   CDP-1,2-dihexadec-9-enoylglycerol + L-Serine -> H+ + CMP + phosphatidylserine dihexadec-9-enoyl  (cytosol)
   Genes: peg_3238

278. Phosphatidylserine decarboxylase (n-C16:1) (rxn09201), EC 4.1.1.65
   2 H+ + phosphatidylserine dihexadec-9-enoyl <-> phosphatidylethanolamine dihexadec-9enoyl + CO2  (cytosol)
   Genes: peg_3145

279. Lysophospholipase L1 (2-acylglycerophosphotidate, n-C16:1) (periplasm) (rxn08800), EC 3.1.1.5
   H2O + 1-hexadec-9-enoyl-sn-glycerol 3-phosphate <-> H+ + hexadecenoate + Glycerol-3-phosphate  (cytosol)
   Genes: peg_165

280. glycerol-3-phosphate acyltransferase (C18:1) (rxn08552), EC 2.3.1.15
   Glycerol-3-phosphate + Octadecenoyl-ACP -> 1-octadec-11-enoyl-sn-glycerol 3-phosphate + ACP  (cytosol)
   Genes: peg_1340 or peg_635 or peg_191

281. 1-octadec-7-enoyl-sn-glycerol 3-phosphate O-acyltransferase (n-C18:1) (rxn08089), EC 2.3.1.51
   1-octadec-11-enoyl-sn-glycerol 3-phosphate + Octadecenoyl-ACP -> 1,2-dioctadec-11-enoyl-sn-glycerol 3-phosphate + ACP  (cytosol)
   Genes: peg_530 or peg_1629

282. CDP-diacylglycerol synthetase (n-C18:1) (rxn08312), EC 2.7.7.41
   1,2-dioctadec-11-enoyl-sn-glycerol 3-phosphate + CTP <-> PPi + CDP-1,2-dioctadec-11-enoylglycerol  (cytosol)
   Genes: peg_2620

283. Phosphatidylserine syntase (n-C18:1) (rxn09211), EC 2.7.8.8
   CDP-1,2-dioctadec-11-enoylglycerol + L-Serine -> H+ + phosphatidylserine dioctadec-11-enoyl + CMP  (cytosol)
   Genes: peg_3238

284. Phosphatidylserine decarboxylase (n-C18:1) (rxn09203), EC 4.1.1.65
   2 H+ + phosphatidylserine dioctadec-11-enoyl <-> CO2 + phosphatidylethanolamine dioctadec-11-enoyl  (cytosol)
   Genes: peg_3145

285. diacylglycerol kinase (n-C18:1) (rxn08300), EC 2.7.1.107
   1,2-Diacyl-sn-glycerol dioctadec-11-enoyl + ATP <-> 1,2-dioctadec-11-enoyl-sn-glycerol 3-phosphate + ADP  (cytosol)
   Genes: peg_3575 or peg_364

286. Lysophospholipase L1 (2-acylglycerophosphotidate, n-C18:1) (periplasm) (rxn08802), EC 3.1.1.5
   H2O + 1-octadec-11-enoyl-sn-glycerol 3-phosphate <-> H+ + octadecenoate + Glycerol-3-phosphate  (cytosol)
   Genes: peg_165

287. glycerol-3-phosphate acyltransferase (C12:0) (rxn08546), EC 2.3.1.15
   Glycerol-3-phosphate + Dodecanoyl-ACP -> 1-dodecanoyl-sn-glycerol 3-phosphate + ACP  (cytosol)
   Genes: peg_1340 or peg_635 or peg_191

288. 1-tetradecanoyl-sn-glycerol 3-phosphate O-acyltransferase (n-C12:0) (rxn08083), EC 2.3.1.51
   1-dodecanoyl-sn-glycerol 3-phosphate + Dodecanoyl-ACP -> 1,2-didodecanoyl-sn-glycerol 3-phosphate + ACP  (cytosol)
   Genes: peg_530 or peg_1629

289. diacylglycerol kinase (n-C12:0) (rxn08294), EC 2.7.1.107
   ATP + 1,2-Diacyl-sn-glycerol didodecanoyl <-> ADP + 1,2-didodecanoyl-sn-glycerol 3-phosphate  (cytosol)
   Genes: peg_3575 or peg_364

290. CDP-diacylglycerol synthetase (n-C12:0) (rxn08306), EC 2.7.7.41
   CTP + 1,2-didodecanoyl-sn-glycerol 3-phosphate <-> CDP-1,2-didodecanoylglycerol + PPi  (cytosol)
   Genes: peg_2620

291. Phosphatidylserine syntase (n-C12:0) (rxn09205), EC 2.7.8.8
   CDP-1,2-didodecanoylglycerol + L-Serine -> H+ + CMP + phosphatidylserine didodecanoyl  (cytosol)
   Genes: peg_3238

292. Phosphatidylserine decarboxylase (n-C12:0) (rxn09197), EC 4.1.1.65
   2 H+ + phosphatidylserine didodecanoyl <-> CO2 + phosphatidylethanolamine didodecanoyl  (cytosol)
   Genes: peg_3145

293. glycerol-3-phosphate acyltransferase (C14:1) (rxn08548), EC 2.3.1.15
   Tetradecenoyl-ACP + Glycerol-3-phosphate -> 1-tetradec-7-enoyl-sn-glycerol 3-phosphate + ACP  (cytosol)
   Genes: peg_1340 or peg_635 or peg_191

294. 1-tetradec-7-enoyl-sn-glycerol 3-phosphate O-acyltransferase (n-C14:1) (rxn08085), EC 2.3.1.51
   Tetradecenoyl-ACP + 1-tetradec-7-enoyl-sn-glycerol 3-phosphate -> 1,2-ditetradec-7-enoyl-sn-glycerol 3-phosphate + ACP  (cytosol)
   Genes: peg_530 or peg_1629

295. diacylglycerol kinase (n-C14:1) (rxn08296), EC 2.7.1.107
   1,2-Diacyl-sn-glycerol ditetradec-7-enoyl + ATP <-> 1,2-ditetradec-7-enoyl-sn-glycerol 3-phosphate + ADP  (cytosol)
   Genes: peg_3575 or peg_364

296. CDP-diacylglycerol synthetase (n-C14:1) (rxn08308), EC 2.7.7.41
   1,2-ditetradec-7-enoyl-sn-glycerol 3-phosphate + CTP <-> CDP-1,2-ditetradec-7-enoylglycerol + PPi  (cytosol)
   Genes: peg_2620

297. Phosphatidylserine syntase (n-C14:1) (rxn09207), EC 2.7.8.8
   CDP-1,2-ditetradec-7-enoylglycerol + L-Serine -> H+ + CMP + phosphatidylserine ditetradec-7-enoyl  (cytosol)
   Genes: peg_3238

298. Phosphatidylserine decarboxylase (n-C14:1) (rxn09199), EC 4.1.1.65
   2 H+ + phosphatidylserine ditetradec-7-enoyl <-> CO2 + phosphatidylethanolamine ditetradec-7-enoyl  (cytosol)
   Genes: peg_3145

299. glycerol-3-phosphate acyltransferase (C14:0) (rxn08547), EC 2.3.1.15
   Myristoyl-ACP + Glycerol-3-phosphate -> 1-tetradecanoyl-sn-glycerol 3-phosphate + ACP  (cytosol)
   Genes: peg_1340 or peg_635 or peg_191

300. glycerol-3-phosphate acyltransferase (C16:0) (rxn08549), EC 2.3.1.15
   Glycerol-3-phosphate + Palmitoyl-ACP -> 1-hexadecanoyl-sn-glycerol 3-phosphate + ACP  (cytosol)
   Genes: peg_1340 or peg_635 or peg_191

301. 1-hexadecanoyl-sn-glycerol 3-phosphate O-acyltransferase (n-C16:0) (rxn08086), EC 2.3.1.51
   Palmitoyl-ACP + 1-hexadecanoyl-sn-glycerol 3-phosphate -> 1,2-dihexadecanoyl-sn-glycerol 3-phosphate + ACP  (cytosol)
   Genes: peg_530 or peg_1629

302. diacylglycerol kinase (n-C16:0) (rxn08297), EC 2.7.1.107
   1,2-Diacyl-sn-glycerol dihexadecanoyl + ATP <-> ADP + 1,2-dihexadecanoyl-sn-glycerol 3-phosphate  (cytosol)
   Genes: peg_3575 or peg_364

303. CDP-diacylglycerol synthetase (n-C16:0) (rxn08309), EC 2.7.7.41
   CTP + 1,2-dihexadecanoyl-sn-glycerol 3-phosphate <-> PPi + CDP-1,2-dihexadecanoylglycerol  (cytosol)
   Genes: peg_2620

304. Phosphatidylserine syntase (n-C16:0) (rxn09208), EC 2.7.8.8
   CDP-1,2-dihexadecanoylglycerol + L-Serine -> H+ + CMP + phosphatidylserine dihexadecanoyl  (cytosol)
   Genes: peg_3238

305. Phosphatidylserine decarboxylase (n-C16:0) (rxn09200), EC 4.1.1.65
   2 H+ + phosphatidylserine dihexadecanoyl <-> CO2 + phosphatidylethanolamine dihexadecanoyl  (cytosol)
   Genes: peg_3145

306. palmitoyl-1-acylglycerol-3-phosphate O-acyltransferase (rxn10211), EC 2.3.1.51
   Palmitoyl-CoA + 1-hexadecanoyl-sn-glycerol 3-phosphate -> CoA + 1,2-dihexadecanoyl-sn-glycerol 3-phosphate  (cytosol)
   Genes: peg_530 or peg_1629

307. palmitoyl-glycerol-3-phosphate O-acyltransferase (rxn10202), EC 2.3.1.15
   Glycerol-3-phosphate + Palmitoyl-CoA -> CoA + 1-hexadecanoyl-sn-glycerol 3-phosphate  (cytosol)
   Genes: peg_1340 or peg_635 or peg_191

308. Lysophospholipase L2 (2-acylglycerophosphotidate, n-C18:1) (rxn08823), EC 3.1.1.5
   H2O + 2-octadec-11-enoyl-sn-glycerol 3-phosphate <-> H+ + octadecenoate + Glycerol-3-phosphate  (cytosol)
   Genes: peg_165

309. Lysophospholipase L2 (2-acylglycerophosphotidate, n-C14:0) (rxn08818), EC 3.1.1.5
   2-tetradecanoyl-sn-glycerol 3-phosphate + H2O <-> H+ + Glycerol-3-phosphate + Myristic acid  (cytosol)
   Genes: peg_165

310. Lysophospholipase L2 (2-acylglycerophosphotidate, n-C12:0) (rxn08817), EC 3.1.1.5
   H2O + 2-dodecanoyl-sn-glycerol 3-phosphate <-> H+ + Glycerol-3-phosphate + ddca  (cytosol)
   Genes: peg_165

311. Lysophospholipase L2 (2-acylglycerophosphotidate, n-C14:1) (rxn08819), EC 3.1.1.5
   H2O + 2-tetradec-7-enoyl-sn-glycerol 3-phosphate <-> H+ + Glycerol-3-phosphate + tetradecenoate  (cytosol)
   Genes: peg_165

312. Lysophospholipase L2 (2-acylglycerophosphoethanolamine, n-C14:1) (rxn08840), EC 3.1.1.5
   H2O + 2-Acyl-sn-glycero-3-phosphoethanolamine tetradec-7-enoyl <-> H+ + Glycerophosphoethanolamine + tetradecenoate  (cytosol)
   Genes: peg_165

313. Lysophospholipase L2 (2-acylglycerophosphoethanolamine, n-C18:0) (rxn08843), EC 3.1.1.5
   H2O + 2-Acyl-sn-glycero-3-phosphoethanolamine (n-C18:0) <-> H+ + ocdca + Glycerophosphoethanolamine  (cytosol)
   Genes: peg_165

314. Lysophospholipase L2 (2-acylglycerophosphoethanolamine, n-C16:1) (rxn08842), EC 3.1.1.5
   H2O + 2-Acyl-sn-glycero-3-phosphoethanolamine hexadec-9-enoyl <-> H+ + hexadecenoate + Glycerophosphoethanolamine  (cytosol)
   Genes: peg_165

315. Lysophospholipase L2 (2-acylglycerophosphoethanolamine, n-C18:1) (rxn08844), EC 3.1.1.5
   H2O + 2-Acyl-sn-glycero-3-phosphoethanolamine octadec-11-enoyl <-> H+ + octadecenoate + Glycerophosphoethanolamine  (cytosol)
   Genes: peg_165

316. Lysophospholipase L1 (2-acylglycerophosphoethanolamine, n-C14:1) (periplasm) (rxn08805), EC 3.1.1.5
   H2O + 1-Acyl-sn-glycero-3-phosphoethanolamine tetradec-7-enoyl <-> H+ + Glycerophosphoethanolamine + tetradecenoate  (cytosol)
   Genes: peg_165

317. Lysophospholipase L1 (2-acylglycerophosphoethanolamine, n-C14:0) (periplasm) (rxn08804), EC 3.1.1.5
   H2O + 1-Acyl-sn-glycero-3-phosphoethanolamine tetradecanoyl <-> H+ + Glycerophosphoethanolamine + Myristic acid  (cytosol)
   Genes: peg_165

318. Lysophospholipase L1 (2-acylglycerophosphoethanolamine, n-C16:1) (periplasm) (rxn08807), EC 3.1.1.5
   H2O + 1-Acyl-sn-glycero-3-phosphoethanolamine hexadec-9-enoyl <-> H+ + hexadecenoate + Glycerophosphoethanolamine  (cytosol)
   Genes: peg_165

319. Lysophospholipase L1 (2-acylglycerophosphoethanolamine, n-C16:0) (periplasm) (rxn08806), EC 3.1.1.5
   H2O + 1-Acyl-sn-glycero-3-phosphoethanolamine hexadecanoyl <-> Palmitate + H+ + Glycerophosphoethanolamine  (cytosol)
   Genes: peg_165

320. Lysophospholipase L2 (2-acylglycerophosphoglycerol, n-C16:0) (rxn08848), EC 3.1.1.5
   2-Acyl-sn-glycero-3-phosphoglycerol hexadecanoyl + H2O <-> Palmitate + H+ + Glycerophosphoglycerol  (cytosol)
   Genes: peg_165

321. Lysophospholipase L1 (2-acylglycerophosphoglycerol, n-C16:0) (periplasm) (rxn08813), EC 3.1.1.5
   H2O + 1-Acyl-sn-glycero-3-phosphoglycerol hexadecanoyl <-> Palmitate + H+ + Glycerophosphoglycerol  (cytosol)
   Genes: peg_165

322. Lysophospholipase L2 (2-acylglycerophosphoglycerol, n-C16:1) (rxn08849), EC 3.1.1.5
   2-Acyl-sn-glycero-3-phosphoglycerol hexadec-9-enoyl + H2O <-> H+ + hexadecenoate + Glycerophosphoglycerol  (cytosol)
   Genes: peg_165

323. Lysophospholipase L2 (2-acylglycerophosphoglycerol, n-C12:0) (rxn08845), EC 3.1.1.5
   H2O + 2-Acyl-sn-glycero-3-phosphoglycerol dodecanoyl <-> H+ + Glycerophosphoglycerol + ddca  (cytosol)
   Genes: peg_165

324. Lysophospholipase L1 (2-acylglycerophosphoglycerol, n-C12:0) (periplasm) (rxn08810), EC 3.1.1.5
   H2O + 1-Acyl-sn-glycero-3-phosphoglycerol dodecanoyl <-> H+ + Glycerophosphoglycerol + ddca  (cytosol)
   Genes: peg_165

325. Lysophospholipase L1 (2-acylglycerophosphoethanolamine, n-C12:0) (periplasm) (rxn08803), EC 3.1.1.5
   H2O + 1-Acyl-sn-glycero-3-phosphoethanolamine dodecanoyl <-> H+ + Glycerophosphoethanolamine + ddca  (cytosol)
   Genes: peg_165

326. Lysophospholipase L1 (2-acylglycerophosphoethanolamine, n-C18:1) (periplasm) (rxn08809), EC 3.1.1.5
   H2O + L-2-Lysophosphatidylethanolamine <-> H+ + octadecenoate + Glycerophosphoethanolamine  (cytosol)
   Genes: peg_165

327. Phospholipase A2 (phosphatidylglycerol, n-C18:1) (periplasm) (rxn09164), EC 3.1.1.4
   H2O + Phosphatidylglycerol dioctadec-11-enoyl <-> H+ + octadecenoate + 1-Acyl-sn-glycero-3-phosphoglycerol octadec-11-enoyl  (cytosol)
   Genes: peg_1534

328. fatty-acid--CoA ligase (octadecenoate) (rxn09448)
   H+ + octadecenoate + CoA + ATP -> PPi + Octadecenoyl-CoA + AMP  (cytosol)
   Genes: peg_1121 or peg_3445 or peg_5167 or peg_2735

329. Lysophospholipase L1 (2-acylglycerophosphoglycerol, n-C18:1) (periplasm) (rxn08816), EC 3.1.1.5
   H2O + 1-Acyl-sn-glycero-3-phosphoglycerol octadec-11-enoyl <-> H+ + octadecenoate + Glycerophosphoglycerol  (cytosol)
   Genes: peg_165

330. Lysophospholipase L2 (2-acylglycerophosphoglycerol, n-C14:1) (rxn08847), EC 3.1.1.5
   H2O + 2-Acyl-sn-glycero-3-phosphoglycerol tetradec-7-enoyl <-> H+ + Glycerophosphoglycerol + tetradecenoate  (cytosol)
   Genes: peg_165

331. Lysophospholipase L2 (2-acylglycerophosphoglycerol, n-C14:0) (rxn08846), EC 3.1.1.5
   2-Acyl-sn-glycero-3-phosphoglycerol tetradecanoyl + H2O <-> H+ + Glycerophosphoglycerol + Myristic acid  (cytosol)
   Genes: peg_165

332. Lysophospholipase L1 (2-acylglycerophosphoglycerol, n-C18:0) (periplasm) (rxn08815), EC 3.1.1.5
   H2O + 1-Acyl-sn-glycero-3-phosphoglycerol octadecanoyl <-> H+ + ocdca + Glycerophosphoglycerol  (cytosol)
   Genes: peg_165

333. Lysophospholipase L1 (2-acylglycerophosphoglycerol, n-C14:1) (periplasm) (rxn08812), EC 3.1.1.5
   1-Acyl-sn-glycero-3-phosphoglycerol tetradec-7-enoyl + H2O <-> H+ + Glycerophosphoglycerol + tetradecenoate  (cytosol)
   Genes: peg_165

334. Lysophospholipase L1 (2-acylglycerophosphoglycerol, n-C14:0) (periplasm) (rxn08811), EC 3.1.1.5
   H2O + 1-Acyl-sn-glycero-3-phosphoglycerol tetradecanoyl <-> H+ + Glycerophosphoglycerol + Myristic acid  (cytosol)
   Genes: peg_165

335. Lysophospholipase L1 (2-acylglycerophosphoglycerol, n-C16:1) (periplasm) (rxn08814), EC 3.1.1.5
   H2O + 1-Acyl-sn-glycero-3-phosphoglycerol hexadec-9-enoyl <-> H+ + hexadecenoate + Glycerophosphoglycerol  (cytosol)
   Genes: peg_165

336. Lysophospholipase L1 (2-acylglycerophosphoethanolamine, n-C18:0) (periplasm) (rxn10369)
   H+ + H2O + L-2-Lysophosphatidylethanolamine -> ocdca_C18H35O2 + Glycerophosphoethanolamine  (cytosol)
   Genes: peg_165

337. Lysophospholipase L1 (2-acylglycerophosphoethanolamine, n-C18:0) (periplasm) (rxn08808), EC 3.1.1.5
   H+ + H2O + L-2-Lysophosphatidylethanolamine -> ocdca + Glycerophosphoethanolamine  (cytosol)
   Genes: peg_165

338. succinate dehyrdogenase (rxn10126)
   FADH2 + Ubiquinone-8 -> FAD + Ubiquinol-8  (cytosol)
   Genes: peg_1098 or peg_1097 or peg_1096 or peg_3164 or peg_5064 or peg_5071

339. guanylate kinase (GMP:dATP) (rxn09562)
   dATP + GMP <-> dADP + GDP  (cytosol)
   Genes: peg_311

340. 3-Hydroxy-2-methylpropanoate:NAD+ oxidoreductase (rxn01480), EC 1.1.1.31
   3-Hydroxyisobutyrate + NAD <-> H+ + 3-Oxo-2-methylpropanoate + NADH  (cytosol)
   Genes: peg_98 or peg_2508 or peg_5416

341. 2-Methyl-3-oxopropanoate:NAD+ oxidoreductase (CoA-propanoylating) (rxn00671), EC 1.2.1.27
   3-Oxo-2-methylpropanoate + CoA + NAD <-> CO2 + NADH + Propionyl-CoA  (cytosol)
   Genes: peg_5227

342. Dihydrolipoamide:NAD+ oxidoreductase (rxn01241), EC 1.8.1.4
   Dihydrolipoamide + NAD <-> H+ + Lipoamide + NADH  (cytosol)
   Genes: peg_2839 or peg_2376

343. PPTT (rxn03892), EC 2.5.1.-, 2.5.1.33
   Isopentenyldiphosphate + pendp -> all-trans-Hexaprenyl diphosphate + PPi  (cytosol)
   Genes: peg_937 or peg_537

344. trans-hexaprenyltranstransferase (rxn03891), EC 2.5.1.-, 2.5.1.30
   all-trans-Hexaprenyl diphosphate + Isopentenyldiphosphate -> all-trans-Heptaprenyl diphosphate + PPi  (cytosol)
   Genes: peg_937 or peg_537

345. rxn12008, EC 2.5.1.-
   all-trans-Heptaprenyl diphosphate + Isopentenyldiphosphate -> Farnesylfarnesylgeraniol + PPi  (cytosol)
   Genes: peg_937 or peg_537

346. Adenosine 3',5'-bisphosphate 3'(2')-phosphohydrolase (rxn00137), EC 3.1.3.7
   H2O + Adenosine 3-5-bisphosphate -> H+ + Phosphate + AMP  (cytosol)
   Genes: peg_293

347. Undecaprenyl-diphospho-N-acetylmuramoyl-(N-acetylglucosamine)- (rxn03406), EC 6.3.1.2
   NH3 + ATP + Undecaprenyl-diphospho-N-acetylmuramoyl-(N-acetylglucosamine)-L-alanyl-D-glutamyl-L-lysyl-D-alanyl-D-alanine -> H+ + Undecaprenyl-diphospho-N-acetylmuramoyl-(N-acetylglucosamine)-L-alanyl-D-glutaminyl-L-lysyl-D-alanyl-D-alanine + Phosphate + ADP  (cytosol)
   Genes: peg_267

348. Undecaprenyl-diphospho-N-acetylmuramoyl-(N-acetylglucosamine)- (rxn03409), EC 6.3.1.2
   Undecaprenyl-diphospho-N-acetylmuramoyl--N-acetylglucosamine-L-ala-D-glu-meso-2-6-diaminopimeloyl-D-ala-D-ala + NH3 + ATP -> H+ + Phosphate + ADP + Undecaprenyl-diphospho-N-acetylmuramoyl-(N-acetylglucosamine)-L-alanyl-D-glutaminyl-meso-2,6-diaminopimeloyl-D-alanyl-D-alanine  (cytosol)
   Genes: peg_267

349. LPS heptose kinase I (LPS core synthesis) (rxn08708)
   heptosyl-heptosyl-kdo2-lipidA + ATP <-> ADP + phospho-heptosyl-heptosyl-kdo2-lipidA  (cytosol)
   Genes: INITIAL

350. heptosyltransferase III (LPS core synthesis) (rxn08712)
   ADP-L-glycero-D-manno-heptose + phospho-heptosyl-heptosyl-kdo2-lipidA <-> heptosyl-phospho-heptosyl-heptosyl-kdo2-lipidA + ADP  (cytosol)
   Genes: INITIAL

351. LPS heptose kinase II (LPS core synthesis) (rxn08709)
   heptosyl-phospho-heptosyl-heptosyl-kdo2-lipidA + ATP <-> ADP + phospho-heptosyl-phospho-heptosyl-heptosyl-kdo2-lipidA  (cytosol)
   Genes: INITIAL

352. 3-deoxy-D-manno-octulosonic acid transferase III (LPS core biosynthesis) (rxn08954)
   CMP-KDO + phospho-heptosyl-phospho-heptosyl-heptosyl-kdo2-lipidA <-> CMP + kdo-phospho-heptosyl-phospho-heptosyl-heptosyl-kdo2-lipidA  (cytosol)
   Genes: INITIAL

353. rhamnosyltransferase I (LPS core biosynthesis) (rxn09225)
   dTDP-rhamnose + kdo-phospho-heptosyl-phospho-heptosyl-heptosyl-kdo2-lipidA <-> inner core oligosaccharide lipid A + dTDP  (cytosol)
   Genes: INITIAL

354. NAD kinase (dTTP) (rxn10060), EC 2.7.1.23
   TTP + NAD <-> dTDP + NADP  (cytosol)
   Genes: peg_892

355. glucosyltransferase I (LPS core synthesis) (rxn08618)
   inner core oligosaccharide lipid A + UDP-glucose <-> UDP + glucosyl-inner core oligosaccharide lipid A  (cytosol)
   Genes: INITIAL

356. galactosyltransferase I (LPS core synthesis) (rxn08583)
   UDP-glucose + glucosyl-inner core oligosaccharide lipid A <-> UDP + galactosyl-glucosyl-inner core oligosaccharide lipid A  (cytosol)
   Genes: INITIAL

357. glucosyltransferase II (LPS core synthesis) (rxn08619)
   galactosyl-glucosyl-inner core oligosaccharide lipid A + UDP-glucose <-> UDP + glucosyl-galactosyl-glucosyl-inner core oligosaccharide lipid A  (cytosol)
   Genes: INITIAL

358. glucosyltransferase III (LPS core synthesis) (rxn08620)
   glucosyl-galactosyl-glucosyl-inner core oligosaccharide lipid A + UDP-glucose <-> UDP + glucosyl-glucosyl-galactosyl-glucosyl-inner core oligosaccharide lipid A  (cytosol)
   Genes: INITIAL

359. heptosyltransferase IV (LPS core synthesis) (rxn08713)
   ADP-L-glycero-D-manno-heptose + glucosyl-glucosyl-galactosyl-glucosyl-inner core oligosaccharide lipid A <-> core oligosaccharide lipid A + ADP  (cytosol)
   Genes: INITIAL

360. NADPH:protein-disulfide oxidoreductase (rxn06526), EC 1.8.1.8
   NADP + Protein dithiol <-> H+ + NADPH + Protein disulfide  (cytosol)
   Genes: peg_3186

361. 3-Oxooctodecanoyl-ACP:malonyl-[acyl-carrier-protein] C-acyltransferase (decarboxylating) (rxn05460), EC 2.3.1.0
   H+ + hexadecanoyl-acp + Malonyl-acyl-carrierprotein- -> CO2 + 3-Oxooctodecanoyl-ACP + ACP  (cytosol)
   Genes: peg_1341 and peg_1345

362. 3-Hydroxyoctodecanoyl-ACP:NADP+ oxidoreductase (rxn05461), EC 1.1.1.0
   H+ + NADPH + 3-Oxooctodecanoyl-ACP <-> NADP + 3-Hydroxyoctodecanoyl-ACP  (cytosol)
   Genes: peg_1343

363. trans-Octodec-2-enoyl-ACP hydro-lyase (rxn05462), EC 4.2.1.0
   3-Hydroxyoctodecanoyl-ACP <-> trans-Octodec-2-enoyl-ACP + H2O  (cytosol)
   Genes: peg_1144 or peg_2614

364. rxn04133
   H2O + 5-Hydroxyisourate -> CO2 + (S)(+)-Allantoin_C4H6N4O3  (cytosol)
   Genes: none (spontaneous)

365. rxn04132
   H2O + 5-Hydroxyisourate -> CO2 + (R)-Allantoin  (cytosol)
   Genes: none (spontaneous)

366. NCAIR synthetase and NCAIR mutase (rxn05229)
   AIR + ATP + H2CO3 -> H+ + Phosphate + ADP + 5'-Phosphoribosyl-4-carboxy-5-aminoimidazole  (cytosol)
   Genes: peg_3285 and peg_3284

367. 2-Acetolactate methylmutase (rxn02187), EC 5.4.99.3
   ALCTT <-> 2-Oxo-3-hydroxyisovalerate  (cytosol)
   Genes: peg_104

368. 8-methyl-nonanoyl-ACP:malonyl-[acyl-carrier-protein] C-acyltransferase (decarboxylating) (rxn05421), EC 2.3.1.0
   H+ + Malonyl-acyl-carrierprotein- + 8-methyl-nonanoyl-ACP -> CO2 + 10-methyl-3-oxo-undecanoyl-ACP + ACP  (cytosol)
   Genes: peg_1341 and peg_1345

369. 10-methyl-3-oxo-undecanoyl-ACP:NADP+ oxidoreductase (rxn05422), EC 1.1.1.0
   H+ + NADPH + 10-methyl-3-oxo-undecanoyl-ACP <-> 10-methyl-3-hydroxy-undecanoyl-ACP + NADP  (cytosol)
   Genes: peg_1343

370. 10-methyl-3-hydroxy-undecanoyl-ACP hydro-lyase (rxn05423), EC 4.2.1.0
   10-methyl-3-hydroxy-undecanoyl-ACP <-> H2O + 10-methyl-trans-undec-2-enoyl-ACP  (cytosol)
   Genes: peg_1144 or peg_2614

371. 12-methyl-tridecanoyl-ACP:malonyl-[acyl-carrier-protein] C-acyltransferase (decarboxylating) (rxn05429), EC 2.3.1.0
   H+ + 12-methyl-tridecanoyl-ACP + Malonyl-acyl-carrierprotein- -> CO2 + 14-methyl-3-oxo-pentadecanoyl-ACP + ACP  (cytosol)
   Genes: peg_1341 and peg_1345

372. 14-methyl-3-oxo-pentadecanoyl-ACP:NADP+ oxidoreductase (rxn05430), EC 1.1.1.0
   H+ + 14-methyl-3-oxo-pentadecanoyl-ACP + NADPH <-> 14-methyl-3-hydroxy-pentadecanoyl-ACP + NADP  (cytosol)
   Genes: peg_1343

373. 14-methyl-3-hydroxy-pentadecanoyl-ACP hydro-lyase (rxn05431), EC 4.2.1.0
   14-methyl-3-hydroxy-pentadecanoyl-ACP <-> H2O + 14-methyl-trans-pentadec-2-enoyl-ACP  (cytosol)
   Genes: peg_1144 or peg_2614

374. 10-methyl-undecanoyl-ACP:malonyl-[acyl-carrier-protein] C-acyltransferase (decarboxylating) (rxn05425), EC 2.3.1.0
   H+ + Malonyl-acyl-carrierprotein- + 10-methyl-undecanoyl-ACP -> CO2 + 12-methyl-3-oxo-tridecanoyl-ACP + ACP  (cytosol)
   Genes: peg_1341 and peg_1345

375. 12-methyl-3-oxo-tridecanoyl-ACP:NADP+ oxidoreductase (rxn05426), EC 1.1.1.0
   H+ + 12-methyl-3-oxo-tridecanoyl-ACP + NADPH <-> 12-methyl-3-hydroxy-tridecanoyl-ACP + NADP  (cytosol)
   Genes: peg_1343

376. 12-methyl-3-hydroxy-tridecanoyl-ACP hydro-lyase (rxn05427), EC 4.2.1.0
   12-methyl-3-hydroxy-tridecanoyl-ACP <-> H2O + 12-methyl-trans-tridec-2-enoyl-ACP  (cytosol)
   Genes: peg_1144 or peg_2614

377. 6-methyl-heptanoyl-ACP:malonyl-[acyl-carrier-protein] C-acyltransferase (decarboxylating) (rxn05417), EC 2.3.1.0
   H+ + Malonyl-acyl-carrierprotein- + 6-methyl-heptanoyl-ACP -> CO2 + 8-methyl-3-oxo-nonanoyl-ACP + ACP  (cytosol)
   Genes: peg_1341 and peg_1345

378. 8-methyl-3-oxo-nonanoyl-ACP:NADP+ oxidoreductase (rxn05418), EC 1.1.1.0
   H+ + NADPH + 8-methyl-3-oxo-nonanoyl-ACP <-> 8-methyl-3-hydroxy-nonanoyl-ACP + NADP  (cytosol)
   Genes: peg_1343

379. 8-methyl-3-hydroxy-nonanoyl-ACP hydro-lyase (rxn05419), EC 4.2.1.0
   8-methyl-3-hydroxy-nonanoyl-ACP <-> H2O + 8-methyl-trans-non-2-enoyl-ACP  (cytosol)
   Genes: peg_1144 or peg_2614

380. 4-methyl-pentanoyl-ACP:malonyl-[acyl-carrier-protein] C-acyltransferase (decarboxylating) (rxn05413), EC 2.3.1.0
   H+ + 4-methyl-pentanoyl-ACP + Malonyl-acyl-carrierprotein- -> CO2 + 6-methyl-3-oxo-heptanoyl-ACP + ACP  (cytosol)
   Genes: peg_1341 and peg_1345

381. 6-methyl-3-oxo-heptanoyl-ACP:NADP+ oxidoreductase (rxn05414), EC 1.1.1.0
   H+ + 6-methyl-3-oxo-heptanoyl-ACP + NADPH <-> 6-methyl-3-hydroxy-heptanoyl-ACP + NADP  (cytosol)
   Genes: peg_1343

382. 6-methyl-3-hydroxy-heptanoyl-ACP hydro-lyase (rxn05415), EC 4.2.1.0
   6-methyl-3-hydroxy-heptanoyl-ACP <-> H2O + 6-methyl-trans-hept-2-enoyl-ACP  (cytosol)
   Genes: peg_1144 or peg_2614

383. MECDPDH (rxn05293)
   H+ + 2-C-methyl-D-erythritol2-4-cyclodiphosphate + NADH -> H2O + NAD + 1-Hydroxy-2-methyl-2-butenyl 4-diphosphate  (cytosol)
   Genes: peg_834

384. DNA synthesis (rxn05294)
   0.884 dATP + 0.6692 dGTP + 0.8807 TTP + 0.6684 dCTP <-> 3.1023 PPi + DNA  (cytosol)
   Genes: peg_3257 or peg_1360 or peg_5233 or peg_5266 or peg_657 or peg_81 or peg_80 or peg_977 or peg_83 or peg_3020 or peg_2382 or peg_1050 or peg_656 or peg_2609 or peg_1349 or peg_1315 or peg_2479 or peg_4822

385. mRNA synthesis (rxn05295)
   0.5853 CTP + 0.6331 UTP + 0.7706 ATP + 0.9496 GTP <-> 2.9386 PPi + mRNA  (cytosol)
   Genes: peg_3223 and peg_3225 and peg_5080 and peg_1411 and peg_639 and peg_73 and peg_3182 and peg_2777 and peg_2854 and peg_5560 and peg_467

386. FACOAL140(ISO) (rxn05247), EC 6.2.1.3
   H+ + fa1 + CoA + ATP -> PPi + fa1coa + AMP  (cytosol)
   Genes: peg_1121 or peg_3445 or peg_5167 or peg_2735

387. FACOAL150(anteiso) (rxn05248), EC 6.2.1.3
   H+ + fa4 + CoA + ATP -> PPi + fa4coa + AMP  (cytosol)
   Genes: peg_1121 or peg_3445 or peg_5167 or peg_2735

388. FACOAL150(ISO) (rxn05249), EC 6.2.1.3
   H+ + fa3 + CoA + ATP -> PPi + fa3coa + AMP  (cytosol)
   Genes: peg_1121 or peg_3445 or peg_5167 or peg_2735

389. FACOAL160(ISO) (rxn05250), EC 6.2.1.3
   H+ + CoA + fa6 + ATP -> PPi + AMP + fa6coa  (cytosol)
   Genes: peg_1121 or peg_3445 or peg_5167 or peg_2735

390. FACOAL170(anteiso) (rxn05251), EC 6.2.1.3
   H+ + CoA + ATP + fa12 -> PPi + AMP + fa12coa  (cytosol)
   Genes: peg_1121 or peg_3445 or peg_5167 or peg_2735

391. FACOAL170(ISO) (rxn05252), EC 6.2.1.3
   H+ + CoA + fa11 + ATP -> PPi + AMP + fa11coa  (cytosol)
   Genes: peg_1121 or peg_3445 or peg_5167 or peg_2735

392. Sulfate adenyltransferase (rxn09240)
   H2O + ATP + GTP + Sulfate <-> PPi + APS + Phosphate + GDP  (cytosol)
   Genes: peg_480 and peg_479

393. APSPTi (rxn05256), EC 1.8.4.10
   APS + trdrd -> trdox + AMP + Sulfite  (cytosol)
   Genes: peg_5279

394. acyl-CoA dehydrogenase (tetradecanoyl-CoA) (rxn10014)
   H+ + (2E)-Tetradecenoyl-CoA + NADH -> Myristoyl-CoA + NAD  (cytosol)
   Genes: peg_2587 or peg_1504

395. acyl-CoA dehydrogenase (dodecanoyl-CoA) (rxn10013)
   H+ + (2E)-Dodecenoyl-CoA + NADH -> Lauroyl-CoA + NAD  (cytosol)
   Genes: peg_2587 or peg_1504

396. acyl-CoA dehydrogenase (decanoyl-CoA) (rxn10012)
   H+ + (2E)-Decenoyl-CoA + NADH -> Decanoyl-CoA + NAD  (cytosol)
   Genes: peg_2587 or peg_1504

397. acyl-CoA dehydrogenase (octanoyl-CoA) (rxn10011)
   H+ + (2E)-Octenoyl-CoA + NADH -> Octanoyl-CoA + NAD  (cytosol)
   Genes: peg_2587 or peg_1504

398. aminopeptidase (rxn12638)
   H2O + gly-pro-L -> H+ + Glycine + L-Proline  (cytosol)
   Genes: peg_1718 or peg_2974 or peg_3106 or peg_830 or peg_2626 or peg_920

399. Ferrocytochrome-c:oxygen oxidoreductase (rxn00058), EC 1.7.2.1, 1.9.3.1
   4 H+ + 4 Cytochrome c2+ + O2 <-> 2 H2O + 4 Cytochrome c3+  (cytosol)
   Genes: peg_1739 or peg_1741 or peg_4440 or peg_1740 or peg_4442 or peg_4443 or peg_1742

400. acyl-CoA dehydrogenase (hexadecanoyl-CoA) (rxn05732)
   H+ + (2E)-Hexadecenoyl-CoA + NADH -> Palmitoyl-CoA + NAD  (cytosol)
   Genes: peg_2587 or peg_1504

401. aldehyde dehydrogenase (glyoxylate, NAD) (rxn05734)
   H2O + Glyoxalate + NAD <-> 2 H+ + Oxalate + NADH  (cytosol)
   Genes: peg_2364 or peg_3886 or peg_1640 or peg_4668

402. O-Succinylbenzoyl-CoA 1,4-dihydroxy-2-naphthoate-lyase (rxn02898), EC 4.1.3.36
   Succinylbenzoyl-CoA -> CoA + 1-4-Dihydroxy-2-naphthoate  (cytosol)
   Genes: peg_5091

403. hydrogen peroxide reductase (thioredoxin) (rxn09296), EC 1.11.1.-
   H2O2 + trdrd -> 2 H2O + trdox  (cytosol)
   Genes: peg_5308

404. 3-Phospho-D-glyceroyl phosphate phosphohydrolase (rxn01103), EC 3.6.1.7
   H2O + 1,3-Bisphospho-D-glycerate -> 2 H+ + Phosphate + 3-Phosphoglycerate  (cytosol)
   Genes: peg_1618

405. adenylate kinase (Inorganic triphosphate) (rxn10052)
   H+ + Triphosphate + AMP <-> PPi + ADP  (cytosol)
   Genes: peg_1070

406. nitric oxide, NADPH2:oxygen oxidoreductase (rxn03991), EC 1.14.12.17
   NADPH + 2 O2 + 2 NO <-> H+ + 2 Nitrate + NADP  (cytosol)
   Genes: peg_3130

407. rxn00574
   2 H+ + Nitrate -> Nitrite + H2O  (cytosol)
   Genes: none (spontaneous)

408. nitric oxide, NAD(P)H2:oxygen oxidoreductase (rxn03990), EC 1.14.12.17
   NADH + 2 O2 + 2 NO <-> H+ + 2 Nitrate + NAD  (cytosol)
   Genes: peg_3130

409. Ferredoxin:NADP+ oxidoreductase (rxn05937), EC 1.18.1.2
   H+ + Reducedferredoxin + NADP <-> Oxidizedferredoxin + NADPH  (cytosol)
   Genes: peg_4776

410. 2-octaprenyl-6-methoxyphenol hydroxylase (rxn12224)
   2-Octaprenyl-6-methoxyphenol + O2 -> H2O + 2-Octaprenyl-6-methoxy-1,4-benzoquinone  (cytosol)
   Genes: peg_2914

411. (S)-2-methylbutanoyl-CoA:acceptor 2,3-oxidoreductase (rxn02270), EC 1.3.99.12
   FAD + 2-Methylbutyryl-CoA <-> FADH2 + Tiglyl-CoA  (cytosol)
   Genes: peg_5626

412. (S)-2-methylbutanoyl-CoA:oxygen 2,3-oxidoreductase (rxn02268), EC 1.3.99.2
   O2 + 2 2-Methylbutyryl-CoA -> 2 H2O + 2 Tiglyl-CoA  (cytosol)
   Genes: peg_2587 or peg_1504

413. cpd00155 phosphorylase (rxn05740)
   H+ + Glycogen + Phosphate <-> Glucose-1-phosphate + glycogen(n-1)  (cytosol)
   Genes: peg_5142

414. glycogen synthase (ADPGlc) (rxn08615), EC 2.4.1.21
   glycogen(n-1) + ADPglucose <-> Glycogen + ADP  (cytosol)
   Genes: peg_2380

415. Acetyl-CoA:carbon-dioxide ligase (ADP-forming) (rxn06673), EC 6.4.1.2
   Carboxybiotin-carboxyl-carrier protein + Acetyl-CoA <-> Holo-[carboxylase] + Malonyl-CoA  (cytosol)
   Genes: peg_2608 or peg_5001 or peg_2491

416. biotin-carboxyl-carrier-protein:carbon-dioxide ligase (ADP-forming) (rxn06672), EC 6.3.4.14
   Holo-[carboxylase] + ATP + H2CO3 <-> H+ + Phosphate + ADP + Carboxybiotin-carboxyl-carrier protein  (cytosol)
   Genes: peg_3201 and peg_3202 and peg_3235